Pathway: Acarbose and validamycin biosynthesis - Klebsiella pneumoniae subsp. rhinoscleromatis SB3432
KEGG pathway kpr00525
Organism: Klebsiella pneumoniae subsp. rhinoscleromatis SB3432 (Prokaryotes > Bacteria > Enterobacteria > Klebsiella)
Projected from a reference pathway through KEGG orthologs, so not all of it need apply to this organism.
Class: Metabolism > Biosynthesis of other secondary metabolites

Reactions:
- D-Glucose 1-phosphate => dTDP-glucose. dTTP + D-Glucose 1-phosphate <=> Diphosphate + dTDP-glucose (R02328, EC 2.7.7.24). Catalysed by glucose-1-phosphate thymidylyltransferase: rffH (KPR_0243).
- dTDP-glucose => dTDP-4-oxo-6-deoxy-D-glucose. dTDP-glucose <=> dTDP-4-oxo-6-deoxy-D-glucose + H2O (R06513, EC 4.2.1.46). Catalysed by dTDP-glucose 4,6-dehydratase: rffG (KPR_0242).
